iJL208 with inactive CHTNDAe (jclachance/iJL208): genome-scale metabolic model of an organism or community that the file does not name
File iJL209_2019_08_22_14:25:00.json in the GitHub repository jclachance/iJL208.

The model has 369 reactions, 350 metabolites and 204 genes. Metabolites by compartment: cytosol 265, extracellular space 85.

Subsystems (reactions, genes):
- Extracellular exchange: 82, 0
- Transport: 64, 43
- Nucleotide Salvage Pathway: 62, 31
- tRNA Charging: 22, 26
- Membrane Lipid Metabolism: 17, 13
- Amino acid salvage: 17, 7
- Cofactor and Prosthetic Group Biosynthesis: 16, 14
- Inorganic Ion Transport and Metabolism: 14, 11
- Reactions with no subsystem: 13, 3
- Glycolysis/Gluconeogenesis: 12, 15
- Alternate Carbon Metabolism: 11, 13
- Cell Enveloppe Biosynthesis: 10, 6
- Glycerophospholipid Metabolism: 5, 4
- Folate Metabolism: 5, 3
- Pentose Phosphate Pathway: 5, 5
- Pyruvate Metabolism: 3, 3
- Intracellular demand: 3, 0
- Oxydoreduction balance: 3, 2
- Exchange and demand reactions: 2, 0
- Biomass and maintenance functions: 1, 0
- Energy Metabolism: 1, 8
- Sulfur Metabolism: 1, 1

Biomass reaction Biomass objective function: 0.501149 L-Alanyl-tRNA(Ala) + 0.10969 L-Arginyl-tRNA(Arg) + 0.237151 L-Asparaginyl-tRNA(Asn) + 0.215942 L-Aspartyl-tRNA(Asp) + 0.264309 ATP + 0.100758 CTP + 0.0225456 L-Cysteinyl-tRNA(Cys) + 0.0181164 dATP + 0.00726675 dCTP + 0.00638056 dGTP + 0.018655 dTTP + 0.286069 L-Glutamyl-tRNA(Glu) + 0.524201 Glycyl-tRNA(Gly) + 0.116568 GTP + 0.0462917 L-Histidyl-tRNA(His) + 0.349182 L-Isoleucyl-tRNA(Ile) + 0.33252 L-Leucyl-tRNA(Leu) + 0.373455 L-Lysine-tRNA (Lys) + 0.0884883 L-Methionyl-tRNA (Met) + 0.11983 L-Phenylalanyl-tRNA(Phe) + 0.137718 L-Prolyl-tRNA(Pro) + 0.303266 L-Seryl-tRNA(Ser) + 0.266496 L-Threonyl-tRNA(Thr) + 0.0167442 L-Tryptophanyl-tRNA(Trp) + 0.0821225 L-Tyrosyl-tRNA(Tyr) + 0.211314 UTP + 0.331687 L-Valyl-tRNA(Val) => 0.692949 Diphosphate + 0.501149 tRNA(Ala) + 0.10969 tRNA(Arg) + 0.237151 tRNA(Asn) + 0.215942 tRNA(Asp) + 0.0225456 tRNA(Cys) + 0.286069 tRNA (Glu) + 0.524201 tRNA(Gly) + 0.0462917 tRNA(His) + 0.349182 tRNA(Ile) + 0.33252 tRNA(Leu) + 0.373455 tRNA(Lys) + 0.0884883 tRNA(Met) + 0.11983 tRNA(Phe) + 0.137718 tRNA(Pro) + 0.303266 tRNA(Ser) + 0.266496 tRNA(Thr) + 0.0167442 tRNA(Trp) + 0.0821225 tRNA(Tyr) + 0.331687 tRNA(Val)

Biomass reaction Biomass objective function: 0.501149 L-Alanyl-tRNA(Ala) + 0.10969 L-Arginyl-tRNA(Arg) + 0.237151 L-Asparaginyl-tRNA(Asn) + 0.215942 L-Aspartyl-tRNA(Asp) + 5.26431 ATP + 0.022683 Calcium + 0.0256421 Chloride + 0.0154258 Co2+ + 0.100758 CTP + 0.0225456 L-Cysteinyl-tRNA(Cys) + 0.0181164 dATP + 0.00726675 dCTP + 0.00638056 dGTP + 0.018655 dTTP + 0.286069 L-Glutamyl-tRNA(Glu) + 0.524201 Glycyl-tRNA(Gly) + 0.116568 GTP + 5 H2O + 0.0462917 L-Histidyl-tRNA(His) + 0.349182 L-Isoleucyl-tRNA(Ile) + 0.0232514 potassium + 0.33252 L-Leucyl-tRNA(Leu) + 0.373455 L-Lysine-tRNA (Lys) + 0.0884883 L-Methionyl-tRNA (Met) + 0.0374035 magnesium + 0.0165476 Mn2+ + 0.00568403 Molybdate + 0.0395433 Sodium + 0.01 Nicotinamide adenine dinucleotide + 0.01 Nicotinamide adenine dinucleotide - reduced + 0.01 Nicotinamide adenine dinucleotide phosphate + 0.01 Nicotinamide adenine dinucleotide phosphate - reduced + 0.0503974 Ammonium + 0.0154888 Nickel + 0.11983 L-Phenylalanyl-tRNA(Phe) + 0.137718 L-Prolyl-tRNA(Pro) + 0.303266 L-Seryl-tRNA(Ser) + 0.266496 L-Threonyl-tRNA(Thr) + 0.0167442 L-Tryptophanyl-tRNA(Trp) + 0.0821225 L-Tyrosyl-tRNA(Tyr) + 0.211314 UTP + 0.331687 L-Valyl-tRNA(Val) + 0.0138986 Zinc => 5 ADP + 5 H+ + 5 Phosphate + 0.0504187 Diphosphate + 0.501149 tRNA(Ala) + 0.10969 tRNA(Arg) + 0.237151 tRNA(Asn) + 0.215942 tRNA(Asp) + 0.0225456 tRNA(Cys) + 0.286069 tRNA (Glu) + 0.524201 tRNA(Gly) + 0.0462917 tRNA(His) + 0.349182 tRNA(Ile) + 0.33252 tRNA(Leu) + 0.373455 tRNA(Lys) + 0.0884883 tRNA(Met) + 0.11983 tRNA(Phe) + 0.137718 tRNA(Pro) + 0.303266 tRNA(Ser) + 0.266496 tRNA(Thr) + 0.0167442 tRNA(Trp) + 0.0821225 tRNA(Tyr) + 0.331687 tRNA(Val)